One subsystem of Lactobacillus plantarum strain UC8491 (Tjmoutinho/Lactobacillus), a genome-scale metabolic model of Lactiplantibacillus plantarum: 8 reactions and 7 genes.
The model file names no subsystems; reactions are grouped by the subsystem or pathway that their identifiers have in BiGG, VMH, KEGG or MetaCyc, so a group may be only a fragment of its pathway.

- NAD + Glycerate <=> NADH + H+ + Tartronate semialdehyde in the cytosol. (R)-Glycerate:NAD+ oxidoreductase (EC 1.1.1.60), encoded by 1590_._262_._peg_._1897 or 1590_._262_._peg_._1897.
- NADP + Glycerate <=> NADPH + H+ + Tartronate semialdehyde in the cytosol. (R)-Glycerate:NADP+ oxidoreductase (EC 1.1.1.60), encoded by 1590_._262_._peg_._1897 or 1590_._262_._peg_._1897.
- Tartrate => H2O + Oxaloacetate in the cytosol. (R,R)-tartrate hydro-lyase (oxaloacetate-forming) (EC 4.2.1.32), encoded by 1590_._262_._peg_._2577 or 1590_._262_._peg_._2578.
- NADP + Glycolate <=> NADPH + Glyoxalate + H+ in the cytosol. Glycolate:NADP+ oxidoreductase (EC 1.1.1.26, 1.1.1.79), encoded by 1590_._262_._peg_._2314 and 1590_._262_._peg_._2314.
- NAD + Glycolate <=> NADH + Glyoxalate + H+ in the cytosol. Glycolate:NAD+ oxidoreductase (EC 1.1.1.26, 1.1.1.29, 1.1.99.14), encoded by (1590_._262_._peg_._2314 and 1590_._262_._peg_._2314) or 1590_._262_._peg_._2314.
- 4-Hydroxy-2-oxoglutarate <=> Pyruvate + Glyoxalate in the cytosol. 4-hydroxy-2-oxoglutarate glyoxylate-lyase (pyruvate-forming) (EC 4.1.3.16, 4.1.3.42), encoded by (1590_._262_._peg_._3159 and 1590_._262_._peg_._3159) or 1590_._262_._peg_._3159.
- NAD + Glycine + Tetrahydrofolate <=> NADH + CO2 + NH3 + 5-10-Methylenetetrahydrofolate in the cytosol. glycine synthase (EC 1.4.4.2, 1.8.1.4, 2.1.2.10), encoded by 1590_._262_._peg_._2028.
- H+ + Hydroxypyruvate <=> CO2 + Glycolaldehyde in the cytosol. hydroxypyruvate carboxy-lyase (glycolaldehyde-forming) (EC 4.1.1.40), encoded by 1590_._262_._peg_._363.

Genes: 1590_._262_._peg_._1897, 1590_._262_._peg_._2577, 1590_._262_._peg_._2578, 1590_._262_._peg_._2314, 1590_._262_._peg_._2028, 1590_._262_._peg_._3159, 1590_._262_._peg_._363

Subsystem: Glyoxylate and dicarboxylate metabolism